A KEGG organism pathway
Organism: Aeromonas sp. CU5 (Prokaryotes > Bacteria > other Gammaproteobacteria > Aeromonas)
Projected from a reference pathway through KEGG orthologs, so not all of it need apply to this organism.

## Reactions
1-Hydroxymethylnaphthalene => 1-Naphthaldehyde. 1-Hydroxymethylnaphthalene + NAD+ <=> 1-Naphthaldehyde + NADH + H+ (R06917, EC 1.1.1.1). Catalysed by S-(hydroxymethyl)glutathione dehydrogenase / alcohol dehydrogenase: CK911_16415; acetaldehyde dehydrogenase / alcohol dehydrogenase: CK911_03760; alcohol dehydrogenase: CK911_10220.
(2-Naphthyl)methanol => 2-Naphthaldehyde. (2-Naphthyl)methanol + NAD+ <=> 2-Naphthaldehyde + NADH + H+ (R06927, EC 1.1.1.1). Catalysed by S-(hydroxymethyl)glutathione dehydrogenase / alcohol dehydrogenase: CK911_16415; acetaldehyde dehydrogenase / alcohol dehydrogenase: CK911_03760; alcohol dehydrogenase: CK911_10220.

This pathway is Naphthalene degradation - Aeromonas sp. CU5.
KEGG pathway aem00626
Class: Metabolism > Xenobiotics biodegradation and metabolism
